Generated by homology with MetaCyc database (JunGeng/Microbiota-D3): superpathway of pyrimidine deoxyribonucleotides de novo biosynthesis (E. coli)
Organism: Streptococcus vestibularis ATCC 49124
6 reactions and 3 genes.

1. thymidylate kinase;dTMP kinase, EC 2.7.4.12, 2.7.4.13, 2.7.4.9
   ATP + dTMP -> ADP + dTDP  (system)
   Genes: tmk [WP_003095357.1]

2. dTDP kinase, EC 2.7.4.6
   ATP + dTDP -> ADP + dTTP  (system)
   Genes: WP_003097258.1

3. 2'-deoxyuridine 5'-diphosphate:oxidized NrdH glutaredoxin-like protein oxidoreductase;UDP reductase, EC 1.17.4.1
   Reduced-NrdH-Proteins + UDP -> dUDP + Oxidized-NrdH-Proteins + H2O  (system)
   Genes: WP_003096894.1

4. dUDP kinase, EC 2.7.4.6
   ATP + dUDP -> ADP + dUTP  (system)
   Genes: WP_003097258.1

5. 2'-deoxycytidine diphosphate:oxidized NrdH glutaredoxin-like protein oxidoreductase;CDP reductase, EC 1.17.4.1
   CDP + Reduced-NrdH-Proteins -> dCDP + Oxidized-NrdH-Proteins + H2O  (system)
   Genes: WP_003096894.1

6. dCDP kinase, EC 2.7.4.6
   ATP + dCDP -> ADP + dCTP  (system)
   Genes: WP_003097258.1

Genes: WP_003097258.1, tmk, WP_003096894.1